Galactose metabolism in Blautia massiliensis (ex Durand et al. 2017)
Subsystem of 1737424.0 (lanl/friendlyNets), a genome-scale metabolic model of Blautia massiliensis (ex Durand et al. 2017). It holds 14 reactions and 19 genes.
The model file names no subsystems; reactions are grouped by the subsystem or pathway that their identifiers have in BiGG, VMH, KEGG or MetaCyc, so a group may be only a fragment of its pathway.

1. UDPglucose 4-epimerase, EC 5.1.3.2
   UDP-glucose <=> UDP-galactose  (cytosol)
   Genes: UEA29470.1 or UEA29477.1

2. UDP-D-galactopyranose furanomutase, EC 5.4.99.9
   UDP-galactose <=> UDP-D-galacto-1,4-furanose  (cytosol)
   Genes: UEA28485.1 or UEA29495.1

3. UDPglucose:alpha-D-galactose-1-phosphate uridylyltransferase, EC 2.7.7.12
   UDP-glucose + D-Galactose 1-phosphate <=> UDP-galactose + Glucose-1-phosphate  (cytosol)
   Genes: UEA30349.1 or UEA29279.1

4. Protein-N(pai)-phosphohistidine:sugar N(pai)-phosphotransferase, EC 2.7.1.69
   Dulcose + Protein N-pros-phosphohistidine <=> Galactitol 1-phosphate + Protein histidine  (cytosol)
   Genes: UEA28161.1 or UEA28161.1 or UEA28161.1

5. Galactitol-1-phosphate:NAD oxidoreductase, EC 1.1.1.-, 1.1.1.251
   NAD + Galactitol 1-phosphate <=> NADH + H+ + D-Tagatose 6-phosphate  (cytosol)
   Genes: UEA29502.1

6. ATP:D-tagatose-6-phosphate 1-phosphotransferase, EC 2.7.1.11, 2.7.1.144, 2.7.1.56
   D-Tagatose 6-phosphate + ATP => D-Tagatose 1,6-biphosphate + ADP + H+  (cytosol)
   Genes: UEA29609.1 or UEA28757.1 or UEA29301.1

7. N-Acetyl-D-galactosamine 6-phosphate amidohydrolase, EC 3.5.1.25
   N-Acetyl-D-galactosamine 6-phosphate + H2O <=> D-Galactosamine 6-phosphate + Acetate  (cytosol)
   Genes: UEA29256.1

8. a-galactosidase (stachyose), EC 3.2.1.22
   Stachyose + H2O => Galactose + Melitose  (cytosol)
   Genes: UEA28184.1 or UEA29834.1 or UEA28182.1 or UEA29427.1

9. melibiose galactohydrolase, EC 3.2.1.22
   Melibiose + H2O <=> D-Glucose + Galactose  (cytosol)
   Genes: UEA28184.1 or UEA29834.1 or UEA28182.1 or UEA29427.1

10. ATP:D-galactose 1-phosphotransferase, EC 2.7.1.6
   ATP + Galactose => ADP + H+ + D-Galactose 1-phosphate  (cytosol)
   Genes: UEA29352.1

11. UTP:alpha-D-galactose-1-phosphate uridylyltransferase, EC 2.7.7.10
   D-Galactose 1-phosphate + UTP => PPi + UDP-galactose  (cytosol)
   Genes: UEA30349.1 or UEA29279.1

12. Raffinose galactohydrolase, EC 3.2.1.22
   Melitose + H2O => Sucrose + Galactose  (cytosol)
   Genes: UEA28184.1 or UEA29834.1 or UEA28182.1 or UEA29427.1

13. sucrose glucohydrolase, EC 3.2.1.10, 3.2.1.20, 3.2.1.48
   Sucrose + H2O => D-Glucose + D-Fructose  (cytosol)
   Genes: UEA28825.1 or UEA28742.1

14. rxn03838, EC 3.2.1.22
   Manninotriose + H2O => Galactose + Melibiose  (cytosol)
   Genes: UEA28184.1 or UEA29834.1 or UEA28182.1 or UEA29427.1

Genes: UEA29609.1, UEA28757.1, UEA29301.1, UEA29470.1, UEA29477.1, UEA28825.1, UEA28742.1, UEA28485.1, UEA29495.1, UEA28161.1, UEA28184.1, UEA29834.1, UEA28182.1, UEA29427.1, UEA29502.1, UEA30349.1, UEA29279.1, UEA29256.1, UEA29352.1